Nitrogen metabolism in Yersinia pestis Pestoides F
Subsystem of Yersinia pestis Pestoides F (ModelSEED/ProjectNotebooks), a genome-scale metabolic model of Yersinia pestis Pestoides F. It holds 4 reactions and 4 genes.
The model file names no subsystems; reactions are grouped by the subsystem or pathway that their identifiers have in BiGG, VMH, KEGG or MetaCyc, so a group may be only a fragment of its pathway.

1. ammonium-hydroxide:NADP+ oxidoreductase (rxn00568), EC 1.6.6.-, 1.7.1.15, 1.7.1.4
   5 H+ + 3 NADH + Nitrite -> NH3 + 2 H2O + 3 NAD  (cytosol)
   Genes: peg_266 and peg_267

2. ammonium-hydroxide:NAD(P)+ oxidoreductase (rxn00569), EC 1.7.1.4
   3 NADPH + 5 H+ + Nitrite -> NH3 + 2 H2O + 3 NADP  (cytosol)
   Genes: peg_266 and peg_267

3. Carbonic acid hydro-lyase (rxn00102), EC 4.2.1.1
   H2CO3 + H+ <-> H2O + CO2  (cytosol)
   Genes: peg_2916 or peg_839

4. carbamate hydro-lyase (rxn05064), EC 3.5.1.110, 4.2.1.104
   Carbamate + 2 H+ <-> NH3 + CO2  (cytosol)
   Genes: none (spontaneous)